One subsystem of GCF_022693525.1 (pascalaldo/bigg_models_data), a genome-scale metabolic model of an organism or community that the file does not name: 2 reactions and 3 genes.
The model file names no subsystems; reactions are grouped by the subsystem or pathway that their identifiers have in BiGG, VMH, KEGG or MetaCyc, so a group may be only a fragment of its pathway.

1. Cation Diffusion Facilitator (Cdf) Tcdb:2.A.4.2.3
   Zinc [extracellular space] → Zinc [cytosol]
   Genes: CLOINNGCF_022693525_04005 or CLOINNGCF_022693525_06490 or CLOINNGCF_022693525_12865

Boundary reactions, cytosol, both ways: Nitrite.

Genes: CLOINNGCF_022693525_04005, CLOINNGCF_022693525_06490, CLOINNGCF_022693525_12865

Subsystem: Channel-type facilitator